1403338.3 (emmamglass/PATHGENN): Alanine, aspartate and glutamate metabolism
Organism: Porphyromonas gingivalis A7A1-28
12 reactions and 16 genes.
The model file names no subsystems; reactions are grouped by the subsystem or pathway that their identifiers have in BiGG, VMH, KEGG or MetaCyc, so a group may be only a fragment of its pathway.
Gene identifiers with a prefix, such as pgn:PGN_1401, appear to be sequence matches in KEGG and can belong to other species.

- 1-Pyrroline-5-carboxylate + 2 H2O + NADP <-> NADPH + L-Glutamate + H+ in the cytosol. (S)-1-Pyrroline-5-Carboxylate:Nadp+ Oxidoreductase (EC 1.5.1.12), encoded by pgn:PGN_1401.
- L-Glutamate + H2O + NADP <-> 2-Oxoglutarate + NADPH + NH3 + H+ in the cytosol. Glutamate Dehydrogenase 2 (EC 1.4.1.3, 1.4.1.4), encoded by pgi:PG_1232 or fmo:C4N19_10325 or bth:BT_4310 or pgt:PGTDC60_0311 or mbj:KQ51_01037.
- NADP + 2 L-Glutamate <-> L-Glutamine + NADPH + 2-Oxoglutarate + H+ in the cytosol. GOGAT (EC 1.4.1.13), encoded by fmo:C4N19_10325 or bth:BT_4310 or pgt:PGTDC60_0311.
- 2-Oxoglutaramate + H2O <-> NH3 + 2-Oxoglutarate in the cytosol. 2-Oxoglutaramate amidohydrolase (EC 3.5.1.-, 3.5.1.111, 3.5.1.3), encoded by pgi:PG_1354.
- 2-Oxoglutarate + L-Aspartate <-> L-Glutamate + Oxaloacetate in the cytosol. 2-oxoglutarate-glutamate aminotransferase (EC 2.6.1.1), encoded by metz:METMT2_0222.
- 2 H2O + NAD + 1-Pyrroline-5-carboxylate <-> NADH + L-Glutamate + H+ in the cytosol. 1-Pyrroline-5-Carboxylate Dehydrogenase (EC 1.5.1.12), encoded by pgn:PGN_1401.
- 2-Oxosuccinamate + H2O <-> NH3 + Oxaloacetate in the cytosol. 2-Oxosuccinamate amidohydrolase (EC 3.5.1.-, 3.5.1.3), encoded by pgi:PG_1354.
- H2O + L-Glutamine -> NH3 + L-Glutamate in the cytosol. GLUN (EC 3.5.1.2, 3.5.1.38, 6.3.5.4), encoded by haxi:HAALTHF_04080n or pgi:PG_0529 or pgi:PG_0530.
- H2O + ATP + L-Aspartate + L-Glutamine -> L-Asparagine + PPi + AMP + L-Glutamate + 2 H+ in the cytosol. AS (EC 6.3.5.4), encoded by pgt:PGTDC60_1077 or pgi:PG_1136.
- H2O + L-Asparagine -> NH3 + L-Aspartate in the cytosol. ASNN (EC 3.5.1.1, 3.5.1.38), encoded by pgi:PG_2121.
- H2O + O2 + L-Aspartate -> Oxaloacetate + NH3 + H2O2 in the cytosol. L-ASPARTATE-OXIDASE-RXN (EC 1.4.3.16, 1.4.3.2), encoded by pgn:PGN_0535.
- L-Aspartate <-> NH3 + Fumarate in the cytosol. L-Aspartate ammonia-lyase (EC 3.5.1.38, 4.3.1.1), encoded by pgi:PG_1741.

Genes: pgi:PG_1232, fmo:C4N19_10325, bth:BT_4310, pgt:PGTDC60_0311, mbj:KQ51_01037, pgn:PGN_0535, haxi:HAALTHF_04080n, pgi:PG_0529, pgi:PG_0530, pgt:PGTDC60_1077, pgi:PG_1136, pgi:PG_2121, pgn:PGN_1401, pgi:PG_1741, pgi:PG_1354, metz:METMT2_0222